Pyrimidine metabolism in Pediococcus damnosus
Subsystem of KBase model GCF_001611135.1, a genome-scale metabolic model of Pediococcus damnosus. It holds 45 reactions and 31 genes.
The model file names no subsystems; reactions are grouped by the subsystem or pathway that their identifiers have in BiGG, VMH, KEGG or MetaCyc, so a group may be only a fragment of its pathway.

reaction | equation | compartment | EC | gene rule | PMID
rxn00364_c0: ATP:CMP phosphotransferase | ATP + CMP + H+ ⇌ ADP + CDP | cytosol | 2.7.4.14, 2.7.4.25 | ADU72_RS10085 | -
rxn06076_c0: 2'-Deoxycytidine diphosphate:oxidized-thioredoxin 2'-oxidoreductase | CDP + trdrd → H2O + dCDP + trdox | cytosol | 1.17.4.1 | ADU72_RS07080 and ADU72_RS02620 and ADU72_RS07075 | -
rxn01219_c0: ATP:dCMP phosphotransferase | ATP + H+ + dCMP ⇌ ADP + dCDP | cytosol | 2.7.4.14, 2.7.4.25 | ADU72_RS10085 | -
rxn01705_c0: dCTP:cytidine 5'-phosphotransferase | dCTP + Cytidine ⇌ CMP + H+ + dCDP | cytosol | 2.7.1.48 | ADU72_RS09125 | -
rxn01674_c0: dCTP:uridine 5'-phosphotransferase | Uridine + dCTP ⇌ H+ + UMP + dCDP | cytosol | 2.7.1.48 | ADU72_RS09125 | -
rxn01129_c0: dATP:uridine 5'-phosphotransferase | dATP + Uridine ⇌ H+ + UMP + dADP | cytosol | 2.7.1.48 | ADU72_RS09125 | -
rxn01516_c0: dTTP:uridine 5'-phosphotransferase | Uridine + TTP ⇌ H+ + UMP + dTDP | cytosol | 2.7.1.48 | ADU72_RS09125 | -
rxn00712_c0: UTP:uridine 5'-phosphotransferase | UTP + Uridine ⇌ UDP + H+ + UMP | cytosol | 2.7.1.48 | ADU72_RS09125 | -
rxn01370_c0: dGTP:uridine 5'-phosphotransferase | dGTP + Uridine ⇌ H+ + UMP + dGDP | cytosol | 2.7.1.48 | ADU72_RS09125 | -
rxn00713_c0: GTP:uridine 5'-phosphotransferase | GTP + Uridine ⇌ GDP + H+ + UMP | cytosol | 2.7.1.48 | ADU72_RS09125 | -
rxn00709_c0: ATP:uridine 5'-phosphotransferase | ATP + Uridine ⇌ ADP + H+ + UMP | cytosol | 2.7.1.48 | ADU72_RS09125 | -
rxn01679_c0: dUTP:uridine 5'-phosphotransferase | Uridine + dUTP ⇌ H+ + UMP + dUDP | cytosol | 2.7.1.48 | ADU72_RS09125 | -
rxn00715_c0: ITP:uridine 5'-phosphotransferase | ITP + Uridine ⇌ H+ + IDP + UMP | cytosol | 2.7.1.48 | ADU72_RS09125 | -
rxn00707_c0: ITP:cytidine 5'-phosphotransferase | ITP + Cytidine ⇌ CMP + H+ + IDP | cytosol | 2.7.1.48 | ADU72_RS10085 | -
rxn00119_c0: ATP:UMP phosphotransferase | ATP + H+ + UMP → ADP + UDP | cytosol | 2.7.4.14, 2.7.4.22, 2.7.4.4 | - | -
rxn01706_c0: dUTP:cytidine 5'-phosphotransferase | dUTP + Cytidine ⇌ CMP + H+ + dUDP | cytosol | 2.7.1.48 | ADU72_RS09125 | -
rxn01510_c0: dGTP:cytidine 5'-phosphotransferase | dGTP + Cytidine ⇌ CMP + H+ + dGDP | cytosol | 2.7.1.48 | ADU72_RS09125 | -
rxn01515_c0: dTTP:cytidine 5'-phosphotransferase | TTP + Cytidine ⇌ CMP + H+ + dTDP | cytosol | 2.7.1.48 | ADU72_RS09125 | -
rxn01513_c0: ATP:dTMP phosphotransferase | ATP + H+ + dTMP ⇌ ADP + dTDP | cytosol | 2.7.4.12, 2.7.4.13, 2.7.4.9 | ADU72_RS07120 | -
rxn01128_c0: dATP:cytidine 5'-phosphotransferase | dATP + Cytidine ⇌ CMP + H+ + dADP | cytosol | 2.7.1.48 | ADU72_RS09125 | -
rxn05235_c0: 2'-Deoxyuridine 5'-triphosphate:oxydized-thioredoxin 2'-oxidoreductase | CTP + trdrd ⇌ H2O + dCTP + trdox | cytosol | 1.17.4.2 | ADU72_RS02950 | -
rxn05289_c0: NADPH:oxidized-thioredoxin oxidoreductase | NADPH + H+ + trdox ⇌ NADP + trdrd | cytosol | 1.6.4.5, 1.8.1.9 | ADU72_RS07330 and ADU72_RS02410 | -
rxn05236_c0: 2'-Deoxyuridine 5'-triphosphate:oxydized-thioredoxin 2'-oxidoreductase | UTP + trdrd → H2O + dUTP + trdox | cytosol | 1.17.4.2 | ADU72_RS02950 | -
rxn01519_c0: dUTP nucleotidohydrolase | H2O + dUTP → PPi + 2 H+ + dUMP | cytosol | 3.6.1.19, 3.6.1.23 | ADU72_RS06980 | -
rxn01518_c0: ATP:deoxyuridine 5'-phosphotransferase | ATP + Deoxyuridine ⇌ ADP + H+ + dUMP | cytosol | 2.7.1.21 | ADU72_RS07865 | -
rxn01520_c0: 5,10-Methylenetetrahydrofolate:dUMP C-methyltransferase | 5-10-Methylenetetrahydrofolate + dUMP → dTMP + Dihydrofolate | cytosol | 2.1.1.45 | ADU72_RS10035 | -
rxn01143_c0: ATP:thymidine 5'-phosphotransferase | ATP + Thymidine ⇌ ADP + H+ + dTMP | cytosol | 2.7.1.21 | ADU72_RS07865 | -
rxn06075_c0: 2'-Deoxyuridine 5'-diphosphate:oxidized-thioredoxin 2'-oxidoreductase | UDP + trdrd → H2O + dUDP + trdox | cytosol | 1.17.4.1 | ADU72_RS07080 and ADU72_RS07075 and ADU72_RS02620 | -
rxn00717_c0: Cytosine aminohydrolase | H2O + H+ + Cytosine → NH3 + Uracil | cytosol | 3.5.4.1 | ADU72_RS04290 | -
rxn00776_c0: uracil hydro-lyase (adding D-ribose 5-phosphate;pseudouridine-5'-phosphate-forming) | Uracil + ribose-5-phosphate → H2O + Pseudouridine 5'-phosphate | cytosol | 3.2.-.-, 4.2.1.70 | (ADU72_RS10355 and ADU72_RS01160) or (ADU72_RS09840 and ADU72_RS08745 and ADU72_RS10105) | -
rxn00711_c0: UMP:diphosphate phospho-alpha-D-ribosyltransferase | Uracil + PRPP → PPi + H+ + UMP | cytosol | 2.4.2.9 | ADU72_RS09845 and ADU72_RS07890 | -
rxn01217_c0: dCMP aminohydrolase | H2O + H+ + dCMP → NH3 + dUMP | cytosol | 3.5.4.12 | ADU72_RS00470 | -
rxn01362_c0: Orotidine-5'-phosphate:diphosphate phospho-alpha-D-ribosyl-transferase | PRPP + Orotate → PPi + H+ + Orotidylic acid | cytosol | 2.4.2.10 | ADU72_RS00205 | -
rxn00710_c0: orotidine-5'-phosphate carboxy-lyase (UMP-forming) | H+ + Orotidylic acid → CO2 + UMP | cytosol | 4.1.1.23 | ADU72_RS00560 | -
rxn01465_c0: (S)-Dihydroorotate amidohydrolase | H2O + S-Dihydroorotate ⇌ H+ + N-Carbamoyl-L-aspartate | cytosol | 3.5.2.3 | ADU72_RS00220 | -
rxn00369_c0: GTP:cytidine 5'-phosphotransferase | GTP + Cytidine ⇌ GDP + CMP + H+ | cytosol | 2.7.1.-, 2.7.1.48 | ADU72_RS09125 | -
rxn02762_c0: 2',3'-Cyclic CMP 3'-nucleotidohydrolase | H2O + 2',3'-Cyclic CMP → H+ + 3'-CMP | cytosol | 3.1.4.16 | ADU72_RS01505 | -
rxn02522_c0: 2',3'-Cyclic UMP 3'-nucleotidohydrolase | H2O + 2',3'-Cyclic UMP → H+ + 3'-UMP | cytosol | 3.1.4.16 | ADU72_RS01505 | -
rxn00412_c0: UTP:L-glutamine amido-ligase (ADP-forming) | H2O + ATP + L-Glutamine + UTP → ADP + Phosphate + L-Glutamate + CTP + 2 H+ | cytosol | 6.3.4.2 | ADU72_RS06540 | -
rxn00410_c0: UTP:ammonia ligase(ADP-forming) | ATP + NH3 + UTP ⇌ ADP + Phosphate + CTP + 2 H+ | cytosol | 6.3.4.2 | ADU72_RS06540 | -
rxn01025_c0: 5-Methylcytosine aminohydrolase | H2O + H+ + 5-Methylcytosine → NH3 + Thymine | cytosol | 3.5.4.1 | ADU72_RS04290 | -
rxn00414_c0: hydrogen-carbonate:L-glutamine amido-ligase (ADP-forming, carbamate-phosphorylating) | H2O + 2 ATP + L-Glutamine + H2CO3 → 2 ADP + Phosphate + L-Glutamate + 2 H+ + Carbamoylphosphate | cytosol | 6.3.5.5 | ADU72_RS09855 and ADU72_RS00215 and ADU72_RS09850 and ADU72_RS00210 | -
rxn01018_c0: Carbamoyl-phosphate:L-aspartate carbamoyltransferase | L-Aspartate + Carbamoylphosphate → Phosphate + H+ + N-Carbamoyl-L-aspartate | cytosol | 2.1.3.2 | ADU72_RS00225 | -
rxn00365_c0: ATP:cytidine 5'-phosphotransferase | ATP + Cytidine ⇌ ADP + CMP + H+ | cytosol | 2.7.1.-, 2.7.1.213, 2.7.1.48 | ADU72_RS09125 | -
rxn00368_c0: UTP:cytidine 5'-phosphotransferase | UTP + Cytidine ⇌ UDP + CMP + H+ | cytosol | 2.7.1.48 | ADU72_RS09125 | -

Genes: ADU72_RS10085, ADU72_RS09125, ADU72_RS02950, ADU72_RS00560, ADU72_RS04290, ADU72_RS00470, ADU72_RS00205, ADU72_RS00220, ADU72_RS01505, ADU72_RS07865, ADU72_RS10355, ADU72_RS01160, ADU72_RS09840, ADU72_RS08745, ADU72_RS10105, ADU72_RS09845, ADU72_RS07890, ADU72_RS06540, ADU72_RS00225, ADU72_RS09855, ADU72_RS00215, ADU72_RS09850, ADU72_RS00210, ADU72_RS07080, ADU72_RS02620, ADU72_RS07075, ADU72_RS06980, ADU72_RS07120, ADU72_RS07330, ADU72_RS02410, ADU72_RS10035